NAD metabolism in Escherichia coli KTE50
Subsystem of AGORA2 Escherichia coli KTE50, a genome-scale metabolic model of Escherichia coli KTE50, version 2.01. It holds 21 reactions and 27 genes.

1. L-aspartate oxidase, EC 1.4.3.16
   L-aspartate + H2O + O2 → Hydrogen peroxide + Ammonium + Oxaloacetate  (cytosol)
   Genes: A1S9_RS01945 or WP_001551512.1

2. L-aspartate oxidase, EC 1.4.3.16
   L-aspartate + Fumarate → H+ + Iminoaspartate + Succinate  (cytosol)

3. quinolinate synthase, EC 4.1.99.-
   Dihydroxyacetone phosphate + Iminoaspartate → 2 H2O + phosphate + quinolinate(2-)  (cytosol)
   Genes: 1182657.3.2449.peg

4. Nicotinate-Nucleotide Diphosphorylase (Carboxylating), EC 2.4.2.19
   2 H+ + 5-Phospho-alpha-D-ribose 1-diphosphate + quinolinate(2-) → CO2 + Nicotinate D-ribonucleotide + Diphosphate  (cytosol)
   Genes: 1182657.3.1767.peg

5. Nicotinate-Nucleotide Adenylyltransferase, EC 2.7.7.1, 2.7.7.18
   ATP + H+ + Nicotinate D-ribonucleotide → Deamino-NAD+ + Diphosphate  (cytosol)
   Genes: 1182657.3.2346_4.peg

6. NAD synthase (nh3), EC 6.3.1.5, 6.3.5.1
   ATP + Deamino-NAD+ + Ammonium → AMP + H+ + NAD+ + Diphosphate  (cytosol)
   Genes: 1182657.3.3588.peg

7. NAD Synthase (Glutamine-Hydrolysing), EC 6.3.5.1
   ATP + Deamino-NAD+ + L-glutamine + H2O → AMP + L-glutamate + H+ + NAD+ + Diphosphate  (cytosol)
   Genes: WP_001544847.1

8. Deamino-NAD+ Nucleotidohydrolase, EC 3.6.1.9
   Deamino-NAD+ + H2O ⇌ AMP + 2 H+ + Nicotinate D-ribonucleotide  (cytosol)
   Genes: WP_001315120.1

9. Nicotinate-nucleotide dimethylbenzimidazole phosphoribosyltransferase, EC 2.4.2.21
   5,6-Dimethylbenzimidazole + Nicotinate D-ribonucleotide → N1-(5-Phospho-alpha-D-ribosyl)-5,6-dimethylbenzimidazole + H+ + Nicotinate  (cytosol)
   Genes: A1S9_RS04715 or WP_001193786.1

10. NAPRTase, EC 2.4.2.11
   H+ + Nicotinate + 5-Phospho-alpha-D-ribose 1-diphosphate → Nicotinate D-ribonucleotide + Diphosphate  (cytosol)
   Genes: WP_001305916.1 or A1S9_RS10390

11. Nicotinate D-Ribonucleotide Phosphohydrolase, EC 3.1.3.-, 3.1.3.5
   H2O + Nicotinate D-ribonucleotide → Nicotinate D-ribonucleoside + phosphate  (cytosol)
   Genes: A1S9_RS12770 or A1S9_RS17480

12. nucleotide phosphatase, EC 2.4.2.1
   H+ + Nicotinate + alpha-D-Ribose 1-phosphate ⇌ Nicotinate D-ribonucleoside + phosphate  (cytosol)
   Genes: A1S9_RS15205 or WP_000224879.1

13. L-aspartate oxidase, EC 1.4.3.16
   L-aspartate + O2 → Hydrogen peroxide + H+ + Iminoaspartate  (cytosol)
   Genes: 1182657.3.4438.peg

14. NAD diphosphatase, EC 3.6.1.22, 3.6.1.9
   H2O + NAD+ → AMP + 2 H+ + NMN  (cytosol)
   Genes: WP_001315120.1

15. nicotinamide-nucleotide adenylyltransferase, EC 2.7.7.1, 2.7.7.18
   ATP + H+ + NMN → NAD+ + Diphosphate  (cytosol)
   Genes: A1S9_RS15175 or WP_001587193.1 or A1S9_RS11795

16. NMN phosphatase, EC 3.1.3.2
   ADP + H+ + NMN → ATP + N-Ribosylnicotinamide  (cytosol)
   Genes: A1S9_RS15175 or A1S9_RS14980

17. Purine-Nucleoside Phosphorylase, EC 2.4.2.-, 2.4.2.1
   phosphate + N-Ribosylnicotinamide ⇌ H+ + Nicotinamide + alpha-D-Ribose 1-phosphate  (cytosol)
   Genes: A1S9_RS15205 or WP_000224879.1

18. nicotinamidase, EC 3.5.1.19
   H2O + Nicotinamide → Nicotinate + Ammonium  (cytosol)
   Genes: A1S9_RS05840

19. NAD Kinase, EC 2.7.1.23
   ATP + NAD+ → ADP + H+ + NADP+  (cytosol)
   Genes: A1S9_RS01755

20. NAD kinase (dTTP), EC 2.7.1.23
   dTTP + NAD+ → dTDP + H+ + NADP+  (cytosol)
   Genes: A1S9_RS01755

21. NAD(P) transhydrogenase (B-specific), EC 1.6.1.1
   NAD+ + NADPH ⇌ NADH + NADP+  (cytosol)
   Genes: A1S9_RS17375 or A1S9_RS06675 or (A1S9_RS06680 or WP_000014036.1)

Genes: A1S9_RS01945, WP_001551512.1, 1182657.3.4438.peg, WP_001315120.1, A1S9_RS01755, 1182657.3.3588.peg, WP_001544847.1, WP_001305916.1, A1S9_RS10390, A1S9_RS15175, WP_001587193.1, A1S9_RS11795, A1S9_RS14980, A1S9_RS05840, 1182657.3.2346_4.peg, A1S9_RS04715, WP_001193786.1, 1182657.3.1767.peg, A1S9_RS15205, WP_000224879.1, A1S9_RS12770, A1S9_RS17480, 1182657.3.2449.peg, A1S9_RS17375, A1S9_RS06675, A1S9_RS06680, WP_000014036.1